One subsystem of AUG15_reduced_model_CF_ZeLa_P6_Bio144 (LewisLabUCSD/iCHO3K), a genome-scale metabolic model of an organism or community that the file does not name: 19 reactions and 13 genes.

reaction | equation | compartment | EC | gene rule | PMID
N-((R)-Pantothenoyl)-L-cysteine carboxy-lyase Pantothenate and CoA biosynthesis EC:4.1.1.30 | H+ + n-[(r)-pantothenoyl]-l-cysteinate ⇌ co2 + pantetheine | cytosol | 4.1.1.30 | - | -
ATP:pantetheine 4'-phosphotransferase | atp c10h12n5o13p3 + pantetheine → H+ + adp c10h12n5o10p2 + pantetheine 4'-phosphate | cytosol | - | Pank3 or Pank2 or Pank1 or Pank4 | -
phosphatase (pan4p) | h2o + pantetheine 4'-phosphate → phosphate + pantetheine | cytosol | 3.1.3.- | - | -
Hydrolase Class ( RXN R02973) | h2o + pantetheine → (r)-pantothenate + cysteamine | cytosol | 3.5.1.92 | Vnn1 | -
pantothenate kinase | atp c10h12n5o13p3 + (r)-pantothenate → H+ + adp c10h12n5o10p2 + d-4'-phosphopantothenate | cytosol | 2.7.1.33 | Pank3 or Pank2 or Pank1 or Pank4 | -
(R)-4-Phosphopantothenate:L-cysteine ligase EC:6.3.2.5 | l-cysteine + ctp c9h12n3o14p3 + d-4'-phosphopantothenate → H+ + diphosphate + cmp c9h12n3o8p + n-((r)-4-phosphopantothenoyl)-l-cysteine | cytosol | 6.3.2.5 | Ppcs | -
phosphopantothenoylcysteine decarboxylase | H+ + n-((r)-4-phosphopantothenoyl)-l-cysteine → co2 + pantetheine 4'-phosphate | cytosol | 4.1.1.36 | Ppcdc | -
Phosphopantetheine adenylyltransferase (EC 2.7.7.3) | atp c10h12n5o13p3 + H+ + pantetheine 4'-phosphate → diphosphate + dephospho-coa | cytosol | - | Coasy | -
dephospho-CoA kinase | atp c10h12n5o13p3 + dephospho-coa → H+ + CoA + adp c10h12n5o10p2 | cytosol | 2.7.1.24 | Coasy | -
phosphopantothenate-cysteine ligase | atp c10h12n5o13p3 + l-cysteine + d-4'-phosphopantothenate → amp c10h12n5o7p + H+ + diphosphate + n-((r)-4-phosphopantothenoyl)-l-cysteine | cytosol | 6.3.2, 6.3.2.5 | Ppcs | -
ATP:pantothenate 4-phosphotransferase | atp c10h12n5o13p3 + n-[(r)-pantothenoyl]-l-cysteinate → H+ + adp c10h12n5o10p2 + n-((r)-4-phosphopantothenoyl)-l-cysteine | cytosol | 2.7.1.33 | Pank3 or Pank2 or Pank1 or Pank4 | -
ATP:pantothenate 4-phosphotransferase | atp c10h12n5o13p3 + n-[(r)-pantothenoyl]-l-cysteinate → H+ + adp c10h12n5o10p2 + n-((r)-4-phosphopantothenoyl)-l-cysteine | mitochondrion | 2.7.1.33 | Pank3 or Pank2 or Pank1 or Pank4 | -
N-[(R)-4-Phosphopantothenoyl]-L-cysteine carboxy-lyase Pantothenate and CoA biosynthesis EC:4.1.1.36 | H+ + n-((r)-4-phosphopantothenoyl)-l-cysteine ⇌ co2 + pantetheine 4'-phosphate | mitochondrion | 4.1.1.36 | Ppcdc | -
ATP:pantetheine-4-phosphate adenylyltransferase Pantothenate and CoA biosynthesis EC:2.7.7.3 | H+ + atp c10h12n5o13p3 + pantetheine 4'-phosphate → diphosphate + dephospho-coa | mitochondrion | - | Coasy | -
ATP:dephospho-CoA 3-phosphotransferase Pantothenate and CoA biosynthesis EC:2.7.1.24 | atp c10h12n5o13p3 + dephospho-coa → CoA + H+ + adp c10h12n5o10p2 | mitochondrion | - | Coasy | -
Lysosomal Acid Phosphorylase (CoA) | h2o + CoA → phosphate + dephospho coenzyme a | lysosome | - | Acp2 or Acp3 or Acp6 or Acp5 | -
ATP:pantothenate 4-phosphotransferase Pantothenate and CoA biosynthesis EC:2.7.1.33 | atp c10h12n5o13p3 + pantetheine → H+ + adp c10h12n5o10p2 + pantetheine 4'-phosphate | mitochondrion | 2.7.1.33, 2.7.1.34 | Pank3 or Pank2 or Pank1 or Pank4 | -
phosphopantetheinyl transferase | CoA + apoprotein → adenosine 3',5'-bismonophosphate + acyl carrier protein | cytosol | 2.7.8.7 | Aasdhppt | -
[Acyl-carrier-protein] 4-pantetheine-phosphohydrolase Pantothenate and CoA biosynthesis EC:3.1.4.14 | h2o + acyl carrier protein → apoprotein + pantetheine 4'-phosphate | cytosol | 3.1.4.14 | - | -

Genes: Aasdhppt, Pank3, Pank2, Pank1, Pank4, Coasy, Acp2, Acp3, Acp6, Acp5, Vnn1, Ppcdc, Ppcs

Subsystem: COA METABOLISM